The Consensus Genome-Scale Metabolic Model of Yeast (hongzhonglu/digital_cell_course): Valine, leucine and isoleucine metabolism
Organism: Saccharomyces cerevisiae S288C
22 reactions and 11 genes.

1. 2-aceto-2-hydroxybutanoate synthase (r_0016), EC 2.2.1.6
   2-oxobutanoate + H+ + pyruvate => (S)-2-acetyl-2-hydroxybutanoate + carbon dioxide  (mitochondrion)
   Genes: (ILV6 and ILV2) or ILV2
   Evidence: PMID 8972574
   KEGG R08648; MetaNetX MNXR95260

2. ketol-acid reductoisomerase (2-aceto-2-hydroxybutanoate) (r_0669), EC 1.1.1.86
   (S)-2-acetyl-2-hydroxybutanoate + H+ + NADPH => (2R,3R)-2,3-dihydroxy-3-methylpentanoate + NADP(+)  (mitochondrion)
   Genes: ILV5
   Evidence: PMID 3027658
   MetaNetX MNXR100902

3. dihydroxy-acid dehydratase (2,3-dihydroxy-3-methylpentanoate) (r_0353), EC 4.2.1.9
   (2R,3R)-2,3-dihydroxy-3-methylpentanoate => (S)-3-methyl-2-oxopentanoate + H2O  (mitochondrion)
   Genes: ILV3
   Evidence: PMID 14576278
   KEGG R05070; MetaNetX MNXR97359

4. isoleucine transaminase (r_0664), EC 2.6.1.42
   2-oxoglutarate + L-isoleucine <=> (S)-3-methyl-2-oxopentanoate + L-glutamate  (mitochondrion)
   Genes: BAT1
   Evidence: PMID 8798704
   KEGG R02199; MetaNetX MNXR96228

5. leucine transaminase (r_0700), EC 2.6.1.42
   2-oxoglutarate + L-leucine <=> 4-methyl-2-oxopentanoate + L-glutamate  (mitochondrion)
   Genes: BAT1
   Evidence: PMID 8798704
   KEGG R01090; MetaNetX MNXR96229

6. valine transaminase, mitochondiral (r_1088), EC 2.6.1.42
   2-oxoglutarate + L-valine <=> 3-methyl-2-oxobutanoate + L-glutamate  (mitochondrion)
   Genes: BAT1
   Evidence: PMID 9748245
   KEGG R01214; MetaNetX MNXR96230

7. 2-isopropylmalate synthase (r_0025), EC 2.3.3.13
   3-methyl-2-oxobutanoate + acetyl-CoA + H2O => 2-isopropylmalate + coenzyme A + H+  (mitochondrion)
   Genes: LEU4
   Evidence: PMID 6090272
   KEGG R01213; MetaNetX MNXR100879

8. 2-oxo-4-methyl-3-carboxypentanoate decarboxylation (r_0030), EC 2.6.1.42
   (2S)-2-isopropyl-3-oxosuccinate + H+ => 4-methyl-2-oxopentanoate + carbon dioxide  (mitochondrion)
   KEGG R01652; MetaNetX MNXR102180

9. 3-isopropylmalate dehydratase (r_0060), EC 4.2.1.33
   (2R,3S)-3-isopropylmalate <=> 2-isopropylmaleic acid + H2O  (cytoplasm)
   Genes: LEU1
   Evidence: PMID 3071717
   KEGG R04001; MetaNetX MNXR100827

10. 2-isopropylmalate hydratase (r_0023), EC 4.2.1.33
   2-isopropylmaleic acid + H2O <=> 2-isopropylmalate  (cytoplasm)
   Genes: LEU1
   Evidence: PMID 3071717
   KEGG R03968; MetaNetX MNXR100826

11. 3-isopropylmalate dehydrogenase (r_0061), EC 1.1.1.85
   (2R,3S)-3-isopropylmalate + NAD => (2S)-2-isopropyl-3-oxosuccinate + H+ + NADH  (cytoplasm)
   Genes: LEU2
   Evidence: PMID 6297759
   KEGG R04426; MetaNetX MNXR100878

12. 2-oxo-4-methyl-3-carboxypentanoate decarboxylation (r_0029), EC 2.6.1.42
   (2S)-2-isopropyl-3-oxosuccinate + H+ => 4-methyl-2-oxopentanoate + carbon dioxide  (cytoplasm)
   KEGG R01652; MetaNetX MNXR102180

13. leucine transaminase (r_0699), EC 2.6.1.42
   2-oxoglutarate + L-leucine <=> 4-methyl-2-oxopentanoate + L-glutamate  (cytoplasm)
   Genes: BAT2
   Evidence: PMID 9748245
   KEGG R01090; MetaNetX MNXR96229

14. isoleucine transaminase (r_0663), EC 2.6.1.42
   2-oxoglutarate + L-isoleucine <=> (S)-3-methyl-2-oxopentanoate + L-glutamate  (cytoplasm)
   Genes: BAT2
   Evidence: PMID 8798704
   KEGG R02199; MetaNetX MNXR96228

15. valine transaminase (r_1087), EC 2.6.1.42
   2-oxoglutarate + L-valine <=> 3-methyl-2-oxobutanoate + L-glutamate  (cytoplasm)
   Genes: BAT2
   Evidence: PMID 9748245
   KEGG R01214; MetaNetX MNXR96230

16. 2-isopropylmalate synthase (r_0024), EC 2.3.3.13
   3-methyl-2-oxobutanoate + acetyl-CoA + H2O => 2-isopropylmalate + coenzyme A + H+  (cytoplasm)
   Genes: LEU4 or LEU9
   Evidence: PMID 6090272
   KEGG R01213; MetaNetX MNXR100879

17. acetolactate synthase (r_0097), EC 2.2.1.6
   H+ + 2 pyruvate => 2-acetyllactic acid + carbon dioxide  (mitochondrion)
   Genes: (ILV6 and ILV2) or ILV2
   Evidence: PMID 8972574
   KEGG R00006; MetaNetX MNXR106335

18. acetohydroxy acid isomeroreductase (r_0096), EC 1.1.1.86
   2-acetyllactic acid + H+ + NADPH => (R)-2,3-dihydroxy-3-methylbutanoate + NADP(+)  (mitochondrion)
   Genes: ILV5
   Evidence: PMID 8972574

19. dihydroxy-acid dehydratase (2,3-dihydroxy-3-methylbutanoate) (r_0352), EC 4.2.1.9
   (R)-2,3-dihydroxy-3-methylbutanoate => 3-methyl-2-oxobutanoate + H2O  (mitochondrion)
   Genes: ILV3
   Evidence: PMID 14576278
   KEGG R04441; MetaNetX MNXR97358

20. 3-Hydroxy-2-methylpropanoyl-CoA hydrolase (r_4223), EC 3.1.2.4
   H2O + 3-hydroxy-2-methylpropanoyl-CoA => coenzyme A + H+ + 3-hydroxy-2-methylpropanoate  (mitochondrion)
   Genes: EHD3
   KEGG R03352; MetaNetX MNXR108112
   Note: added after new annotation (PR #142) | rxnDirection curated (PR #227)

21. (2R,3S)-3-methylmalate:NAD+ oxidoreductase (r_4581), EC 1.1.1.-, 1.1.1.85
   NAD + (2R,3S)-3-methylmalate => 2-oxobutanoate + carbon dioxide + NADH  (cytoplasm)
   KEGG R00994; MetaNetX MNXR106779
   Note: metabolites observed in metabolomics data (PR #156)

22. (S)-3-hydroxyisobutyryl-CoA hydrolase (r_4762), EC 3.1.2.4
   H2O + 3-hydroxyisobutyryl-CoA <=> coenzyme A + H+ + 3-hydroxyisobutyrate  (mitochondrion)
   Genes: EHD3
   Rhea 31251; KEGG R05064; MetaNetX MNXR190062
   Note: New rxns from databases curation (PR #304)

Genes: ILV6, ILV2, LEU1, LEU4, LEU9, LEU2, ILV5, ILV3, BAT2, BAT1, EHD3